Galactose metabolism in Mediterraneibacter gnavus ATCC 29149
Subsystem of Ruminococcus gnavus ATCC 29149 (medlocklab/iterative_pfba), a genome-scale metabolic model of Mediterraneibacter gnavus ATCC 29149. It holds 16 reactions and 18 genes.
The model file names no subsystems; reactions are grouped by the subsystem or pathway that their identifiers have in BiGG, VMH, KEGG or MetaCyc, so a group may be only a fragment of its pathway.

1. 3-O-alpha-D-Galactosyl-1D-myo-inositol galactohydrolase (rxn00890_c), EC 3.2.1.22
   H2O + Galactinol <-> Galactose + L-Inositol  (cytosol)
   Genes: 411470__SBML_DOT)SBML_DOT__peg_._1428

2. Epimelibiose galactohydrolase (rxn00977_c), EC 3.2.1.22
   H2O + Epimelibiose <-> Galactose + D-Mannose  (cytosol)
   Genes: 411470__SBML_DOT)SBML_DOT__peg_._1428

3. melibiose galactohydrolase (rxn00817_c), EC 3.2.1.22
   H2O + Melibiose <-> D-Glucose + Galactose  (cytosol)
   Genes: 411470__SBML_DOT)SBML_DOT__peg_._3576 or 411470__SBML_DOT)SBML_DOT__peg_._3577 or 411470__SBML_DOT)SBML_DOT__peg_._1428

4. Galactosylglycerol galactohydrolase (rxn00819_c), EC 3.2.1.22
   H2O + Galactosylglycerol <-> Glycerol + Galactose  (cytosol)
   Genes: 411470__SBML_DOT)SBML_DOT__peg_._1428

5. ATP:D-galactose 1-phosphotransferase (rxn00808_c), EC 2.7.1.6
   ATP + Galactose <-> ADP + H+ + D-Galactose 1-phosphate  (cytosol)
   Genes: 411470__SBML_DOT)SBML_DOT__peg_._191

6. UTP:alpha-D-galactose-1-phosphate uridylyltransferase (rxn00355_c), EC 2.7.7.10
   UTP + D-Galactose 1-phosphate <-> PPi + UDP-galactose  (cytosol)
   Genes: 411470__SBML_DOT)SBML_DOT__peg_._190

7. UDPglucose 4-epimerase (rxn00214_c), EC 5.1.3.2
   UDP-glucose <-> UDP-galactose  (cytosol)
   Genes: 411470__SBML_DOT)SBML_DOT__peg_._2496 or 411470__SBML_DOT)SBML_DOT__peg_._956

8. UDP-D-galactopyranose furanomutase (rxn00358_c), EC 5.4.99.9
   UDP-galactose <-> UDP-D-galacto-1,4-furanose  (cytosol)
   Genes: 411470__SBML_DOT)SBML_DOT__peg_._1686

9. Melibiitol galactohydrolase (rxn02093_c), EC 3.2.1.22
   H2O + Melibiitol <-> Galactose + Sorbitol  (cytosol)
   Genes: 411470__SBML_DOT)SBML_DOT__peg_._1428

10. Galactitol-1-phosphate:NAD oxidoreductase (rxn03856_c), EC 1.1.1.-, 1.1.1.251
   NAD + Galactitol 1-phosphate <-> NADH + H+ + D-Tagatose 6-phosphate  (cytosol)
   Genes: 411470__SBML_DOT)SBML_DOT__peg_._3145 or 411470__SBML_DOT)SBML_DOT__peg_._3145

11. ATP:D-tagatose-6-phosphate 1-phosphotransferase (rxn02314_c), EC 2.7.1.11, 2.7.1.144, 2.7.1.56
   ATP + D-Tagatose 6-phosphate <-> ADP + H+ + D-Tagatose 1,6-biphosphate  (cytosol)
   Genes: 411470__SBML_DOT)SBML_DOT__peg_._1054 or 411470__SBML_DOT)SBML_DOT__peg_._3146 or 411470__SBML_DOT)SBML_DOT__peg_._2090 or 411470__SBML_DOT)SBML_DOT__peg_._2212 or 411470__SBML_DOT)SBML_DOT__peg_._191

12. D-tagatose 1,6-bisphosphate D-glyceraldehyde-3-phosphate-lyase (glycerone-phosphate-forming) (rxn00787_c), EC 4.1.2.40
   D-Tagatose 1,6-biphosphate <-> Glycerone-phosphate + Glyceraldehyde3-phosphate  (cytosol)
   Genes: 411470__SBML_DOT)SBML_DOT__peg_._3142

13. a-galactosidase (stachyose) (rxn02596_c), EC 3.2.1.22
   H2O + Stachyose -> Galactose + Melitose  (cytosol)
   Genes: 411470__SBML_DOT)SBML_DOT__peg_._3576 or 411470__SBML_DOT)SBML_DOT__peg_._3577 or 411470__SBML_DOT)SBML_DOT__peg_._1428

14. Raffinose galactohydrolase (rxn00818_c), EC 3.2.1.22
   H2O + Melitose -> Sucrose + Galactose  (cytosol)
   Genes: 411470__SBML_DOT)SBML_DOT__peg_._3576 or 411470__SBML_DOT)SBML_DOT__peg_._3577 or 411470__SBML_DOT)SBML_DOT__peg_._1428

15. sucrose glucohydrolase (rxn00575_c), EC 3.2.1.10, 3.2.1.20, 3.2.1.48
   H2O + Sucrose -> D-Glucose + D-Fructose  (cytosol)
   Genes: 411470__SBML_DOT)SBML_DOT__peg_._1786 or 411470__SBML_DOT)SBML_DOT__peg_._1249 or 411470__SBML_DOT)SBML_DOT__peg_._925

16. rxn03838 (rxn03838_c), EC 3.2.1.22
   H2O + Manninotriose -> Galactose + Melibiose  (cytosol)
   Genes: 411470__SBML_DOT)SBML_DOT__peg_._3576 or 411470__SBML_DOT)SBML_DOT__peg_._3577 or 411470__SBML_DOT)SBML_DOT__peg_._1428

Genes: 411470__SBML_DOT, SBML_DOT__peg_._1428, SBML_DOT__peg_._1054, SBML_DOT__peg_._3146, SBML_DOT__peg_._2090, SBML_DOT__peg_._2212, SBML_DOT__peg_._191, SBML_DOT__peg_._2496, SBML_DOT__peg_._956, SBML_DOT__peg_._3142, SBML_DOT__peg_._1786, SBML_DOT__peg_._1249, SBML_DOT__peg_._925, SBML_DOT__peg_._1686, SBML_DOT__peg_._3576, SBML_DOT__peg_._3577, SBML_DOT__peg_._3145, SBML_DOT__peg_._190